Organism: Bacteroides eggerthii
Category: Metabolite Pathway / Metabolic
Propagated by homology from SMP0653504

## Summary
The metabolism of 1-Acyl-sn-glycero-3-phosphoethanolamine compounds represents a tightly coordinated sequence of biosynthetic and degradative processes that connect lipid metabolism with central carbon pathways such as glycolysis. The pathway typically begins with the formation of glycerol 3-phosphate, generated through the NADPH-dependent reduction of dihydroxyacetone phosphate (DHAP) by glycerol-3-phosphate dehydrogenase, linking the lipid pathway to glycolytic intermediates. This glycerol 3-phosphate then serves as a foundational scaffold for phospholipid biosynthesis. In the first acylation step, glycerol-3-phosphate acyltransferase transfers an acyl group from a corresponding acyl-CoA (such as lauroyl-, myristoyl-, or palmitoyl-CoA) to the sn-1 position, producing a lysophosphatidic acid (LysoPA) species. A second acyl chain, typically unsaturated, is added at the sn-2 position by 1-acylglycerol-3-phosphate O-acyltransferase, forming a fully acylated phosphatidic acid (PA). This PA is then activated by CDP-diglyceride synthetase using cytidine triphosphate (CTP) to yield CDP-diacylglycerol (CDP-DG), a key intermediate in the biosynthesis of phospholipids. Through the action of phosphatidylserine synthase, L-serine is incorporated to form phosphatidylserine (PS), which is subsequently decarboxylated by phosphatidylserine decarboxylase to produce phosphatidylethanolamine (PE). This PE can then undergo N-acylation of its ethanolamine headgroup, catalyzed by phospholipase A1, which transfers an additional acyl group (often saturated) from an acyl-CoA to form 1-Acyl-sn-glycero-3-phosphoethanolamine (N-acyl-PE). At this point, the N-acyl-PE molecule may function as a membrane-associated signaling or structural lipid. However, it can also be routed back into central metabolism. Glycerophosphoryl diester phosphodiesterase hydrolyzes the compound to yield 1-acyl-sn-glycerol 3-phosphate, ethanolamine, and a proton. The liberated ethanolamine is further catabolized by ethanolamine ammonia-lyase, which converts it into acetaldehyde and ammonia. Acetaldehyde is then oxidized by acetaldehyde dehydrogenase in the presence of NAD⁺ and Coenzyme A to form acetyl-CoA, a core metabolic intermediate that feeds directly into the TCA cycle or glycolysis via the acetyl-CoA.

Pathway: 1-Acyl-sn-glycero-3-phosphoglycerol (N-C16:1) metabolism (SMP0678909)